# Nicotinate and nicotinamide metabolism - Arthrobacter sp. FB24
KEGG pathway art00760
Organism: Arthrobacter sp. FB24 (Prokaryotes > Bacteria > Actinomycetota > Arthrobacter)
Genes are placed on KEGG's reference pathway by orthology. The organism may not use every step.
Class: Metabolism > Metabolism of cofactors and vitamins

NAD biosynthesis, aspartate => quinolinate => NAD (module M00115, complete in this genome):
Step 1: L-Aspartate => Iminoaspartate. L-Aspartate + Oxygen <=> Iminoaspartate + Hydrogen peroxide (R00481, EC 1.4.3.16). Catalysed by L-aspartate oxidase: Arth_2559.
Step 2: Iminoaspartate => Quinolinate. Quinolinate + 2 H2O + Orthophosphate <=> Iminoaspartate + Glycerone phosphate (R04292, EC 2.5.1.72). Catalysed by quinolinate synthase: Arth_2560.
Step 3: Quinolinate => Nicotinate D-ribonucleotide. Nicotinate D-ribonucleotide + Diphosphate + CO2 <=> Quinolinate + 5-Phospho-alpha-D-ribose 1-diphosphate (R03348, EC 2.4.2.19). Catalysed by nicotinate-nucleotide pyrophosphorylase (carboxylating): Arth_2558.
Step 4: Nicotinate D-ribonucleotide <=> Deamino-NAD+. ATP + Nicotinate D-ribonucleotide <=> Diphosphate + Deamino-NAD+ (R03005, EC 2.7.7.1, 2.7.7.18). Catalysed by nicotinate-nucleotide adenylyltransferase: Arth_2385; HTH-type transcriptional regulator, transcriptional repressor of NAD biosynthesis genes: Arth_0694.
Step 5: Deamino-NAD+ => NAD+. ATP + Deamino-NAD+ + Ammonia <=> AMP + Diphosphate + NAD+ (R00189, EC 6.3.1.5). Catalysed by NAD+ synthase: Arth_0494.

Further reactions:
  Maleamate => Maleic acid. Maleic acid + Ammonia <=> Maleamate + H2O (R03540, EC 3.5.1.107). Catalysed by maleamate amidohydrolase: Arth_4359.
  Maleic acid <=> Fumarate (R01087, EC 5.2.1.1). Catalysed by maleate isomerase: Arth_1750, Arth_4067.
  Blue pigment => 3,3'-Bipyridine-2,2',5,5',6,6'-hexol. 3,3'-Bipyridine-2,2',5,5',6,6'-hexol + NAD+ <=> Blue pigment + NADH + H+ (R10131, EC 1.1.1.328). Catalysed by nicotine blue oxidoreductase: Arth_3415.
  Blue pigment => 3,3'-Bipyridine-2,2',5,5',6,6'-hexol. 3,3'-Bipyridine-2,2',5,5',6,6'-hexol + NADP+ <=> Blue pigment + NADPH + H+ (R10132, EC 1.1.1.328). Catalysed by nicotine blue oxidoreductase: Arth_3415.
  Succinate semialdehyde => Succinate. Succinate semialdehyde + NAD+ + H2O <=> Succinate + NADH + H+ (R00713, EC 1.2.1.16). Catalysed by succinate-semialdehyde dehydrogenase / glutarate-semialdehyde dehydrogenase: Arth_1207, Arth_1755, Arth_1786, Arth_1944.
  Succinate semialdehyde => Succinate. Succinate semialdehyde + NADP+ + H2O <=> Succinate + NADPH + H+ (R00714, EC 1.2.1.16, 1.2.1.79). Catalysed by succinate-semialdehyde dehydrogenase / glutarate-semialdehyde dehydrogenase: Arth_1207, Arth_1755, Arth_1786, Arth_1944.
  Nicotinate D-ribonucleotide <=> Nicotinate. Nicotinate D-ribonucleotide + Diphosphate + ADP + Orthophosphate <=> Nicotinate + 5-Phospho-alpha-D-ribose 1-diphosphate + ATP + H2O + H+ (R01724, EC 6.3.4.21). Catalysed by nicotinate phosphoribosyltransferase: Arth_2586, Arth_2828.
  Nicotinate D-ribonucleotide => Nicotinate D-ribonucleoside. Nicotinate D-ribonucleotide + H2O <=> Nicotinate D-ribonucleoside + Orthophosphate (R03346, EC 3.1.3.5). Catalysed by 5'-nucleotidase: Arth_0677; 5'-nucleotidase: Arth_0515.
  Nicotinate D-ribonucleoside <=> Nicotinate. Nicotinate D-ribonucleoside + Orthophosphate <=> Nicotinate + alpha-D-Ribose 1-phosphate + H+ (R02295, EC 2.4.2.1). Catalysed by purine-nucleoside phosphorylase: Arth_1262.
  Deamino-NAD+ => Nicotinate D-ribonucleotide. Deamino-NAD+ + H2O <=> AMP + Nicotinate D-ribonucleotide (R03004, EC 3.6.1.22). Catalysed by NAD+ diphosphatase: Arth_2754.
  Nicotinamide => Nicotinate. Nicotinamide + H2O <=> Nicotinate + Ammonia (R01268, EC 3.5.1.19). Catalysed by nicotinamidase/pyrazinamidase: Arth_2587.
  NAD+ => Nicotinamide D-ribonucleotide. NAD+ + H2O <=> AMP + Nicotinamide D-ribonucleotide (R00103, EC 3.6.1.22). Catalysed by NAD+ diphosphatase: Arth_2754.
  Nicotinamide D-ribonucleotide <=> NAD+. ATP + Nicotinamide D-ribonucleotide <=> Diphosphate + NAD+ (R00137, EC 2.7.7.1, 2.7.7.18). Catalysed by nicotinate-nucleotide adenylyltransferase: Arth_2385; HTH-type transcriptional regulator, transcriptional repressor of NAD biosynthesis genes: Arth_0694.
  NAD+ => NADP+. ATP + NAD+ <=> ADP + NADP+ (R00104, EC 2.7.1.23). Catalysed by NAD+ kinase: Arth_1517.
  NAD+ <=> NADP+. NADPH + NAD+ + H+ <=> NADP+ + NADH + H+ (R13176, EC 7.1.1.1). Catalysed by proton-translocating NAD(P)+ transhydrogenase subunit alpha: Arth_1814, Arth_4085, Arth_4086; proton-translocating NAD(P)+ transhydrogenase subunit beta: Arth_1815, Arth_4084.
  Nicotinamide D-ribonucleotide => Nicotinate D-ribonucleotide. Nicotinamide D-ribonucleotide + H2O <=> Nicotinate D-ribonucleotide + Ammonia (R02322, EC 3.5.1.42). Catalysed by nicotinamide-nucleotide amidase: Arth_1456.
  Nicotinamide D-ribonucleotide => Nicotinamide-beta-riboside. Nicotinamide D-ribonucleotide + H2O <=> Nicotinamide-beta-riboside + Orthophosphate (R02323, EC 3.1.3.5). Catalysed by 5'-nucleotidase: Arth_0677; 5'-nucleotidase: Arth_0515.
  Nicotinamide-beta-riboside <=> Nicotinamide. Nicotinamide-beta-riboside + Orthophosphate <=> Nicotinamide + alpha-D-Ribose 1-phosphate (R02294, EC 2.4.2.1). Catalysed by purine-nucleoside phosphorylase: Arth_1262.
  Nicotinamide-beta-riboside => Nicotinamide D-ribonucleotide. ATP + Nicotinamide-beta-riboside <=> ADP + Nicotinamide D-ribonucleotide (R02324, EC 2.7.1.22). Catalysed by HTH-type transcriptional regulator, transcriptional repressor of NAD biosynthesis genes: Arth_0694.

Modules complete in this genome:
  NAD biosynthesis, aspartate => quinolinate => NAD (M00115)
